One subsystem of EMBL GEMs Christensenella massiliensis Marseille P2438, a genome-scale metabolic model of Christensenella massiliensis Marseille P2438: 14 reactions and 11 genes.
The model file names no subsystems; reactions are grouped by the subsystem or pathway that their identifiers have in BiGG, VMH, KEGG or MetaCyc, so a group may be only a fragment of its pathway.

1. 2-aceto-2-hydroxybutanoate synthase, EC 2.2.1.6
   2-Oxobutanoate + H+ + Pyruvate -> (S)-2-Aceto-2-hydroxybutanoate + CO2  (cytosol)
   Genes: (WP_079546051.1 and WP_079547600.1) or (WP_079546051.1 and WP_079547790.1)

2. Ketol-acid reductoisomerase (2-Acetolactate), EC 1.1.1.86
   (S)-2-Aceto-2-hydroxybutanoate + H+ + Nicotinamide adenine dinucleotide phosphate - reduced <-> (R)-2,3-Dihydroxy-3-methylpentanoate + Nicotinamide adenine dinucleotide phosphate  (cytosol)
   Genes: WP_079547789.1

3. Dihydroxy-acid dehydratase (2,3-dihydroxy-3-methylpentanoate), EC 4.2.1.9
   (R)-2,3-Dihydroxy-3-methylpentanoate -> (S)-3-Methyl-2-oxopentanoate + H2O  (cytosol)
   Genes: WP_079546050.1

4. Isoleucine transaminase, EC 2.6.1.42
   2-Oxoglutarate + L-Isoleucine <-> (S)-3-Methyl-2-oxopentanoate + L-Glutamate  (cytosol)
   Genes: WP_079547776.1

5. Leucine transaminase, EC 2.6.1.67
   2-Oxoglutarate + L-Leucine <-> 4-Methyl-2-oxopentanoate + L-Glutamate  (cytosol)
   Genes: WP_079547776.1

6. Valine transaminase, EC 2.6.1.6
   2-Oxoglutarate + L-Valine <-> 3-Methyl-2-oxobutanoate + L-Glutamate  (cytosol)
   Genes: WP_079547776.1

7. 2-isopropylmalate synthase, EC 2.3.3.13
   3-Methyl-2-oxobutanoate + Acetyl-CoA + H2O -> 3-Carboxy-3-hydroxy-4-methylpentanoate + Coenzyme A + H+  (cytosol)
   Genes: WP_079546048.1 or WP_079546049.1

8. 2-isopropylmalate hydratase, EC 4.2.1.33
   2-Isopropylmaleate + H2O <-> 3-Carboxy-3-hydroxy-4-methylpentanoate  (cytosol)
   Genes: WP_079546046.1 and WP_079546047.1

9. Acetolactate synthase, EC 2.2.1.6
   H+ + 2 Pyruvate -> (S)-2-Acetolactate + CO2  (cytosol)
   Genes: WP_079546051.1 or (WP_079546051.1 and WP_079547600.1)

10. Ketol-acid reductoisomerase (2,3-dihydroxy-3-methylbutanoate), EC 1.1.1.86
   (R)-2,3-Dihydroxy-3-methylbutanoate + Nicotinamide adenine dinucleotide phosphate <-> (S)-2-Acetolactate + H+ + Nicotinamide adenine dinucleotide phosphate - reduced  (cytosol)
   Genes: WP_079547789.1

11. Dihydroxy-acid dehydratase (2,3-dihydroxy-3-methylbutanoate), EC 4.2.1.9
   (R)-2,3-Dihydroxy-3-methylbutanoate -> 3-Methyl-2-oxobutanoate + H2O  (cytosol)
   Genes: WP_079546050.1

12. 3-isopropylmalate dehydrogenase, EC 1.1.1.85
   3-Carboxy-2-hydroxy-4-methylpentanoate + Nicotinamide adenine dinucleotide -> 3-Carboxy-4-methyl-2-oxopentanoate + H+ + Nicotinamide adenine dinucleotide - reduced  (cytosol)
   Genes: WP_079545654.1

13. 2-Oxo-4-methyl-3-carboxypentanoate decarboxylation, EC 1.1.1.85
   3-Carboxy-4-methyl-2-oxopentanoate + H+ -> 4-Methyl-2-oxopentanoate + CO2  (cytosol)
   Genes: WP_079545654.1 (can also be spontaneous)

14. 3-isopropylmalate dehydratase, EC 4.2.1.33
   3-Carboxy-2-hydroxy-4-methylpentanoate <-> 2-Isopropylmaleate + H2O  (cytosol)
   Genes: WP_079546046.1 and WP_079546047.1

Subsystem: Valine, leucine, and isoleucine metabolism